Path2Models BMID000000141444: Carbon fixation in photosynthetic organisms
Organism: Bacteroides fragilis (strain ATCC 25285 / NCTC 9343)
20 reactions and 20 genes.
The model assigns no subsystems; reactions are grouped by the KEGG pathway of their KEGG reaction, so a group may be only a fragment of its pathway. Arrows are two-way because the pipeline did not curate directions.

1. D-fructose-1,6-bisphosphate D-glyceraldehyde-3-phosphate-lyase (glycerone-phosphate-forming) (MNXR2184_i), EC 4.1.2.13
   D-fructofuranose 1,6-bisphosphate(4-) ⇌ D-glyceraldehyde 3-phosphate + glycerone phosphate  (intracellular)
   Genes: BF3090 or BF3138
   KEGG R01068, R01070

2. D-glyceraldehyde-3-phosphate:NAD+ oxidoreductase (phosphorylating) (MNXR2549_i), EC 1.2.1.12, 1.2.1.13, 1.2.1.59
   H(+) + NADH(2-) + 3-phosphonato-D-glyceroyl phosphate(4-) ⇌ D-glyceraldehyde 3-phosphate + NAD(+) + phosphate  (intracellular)
   Genes: BF0885
   KEGG R01061

3. D-glyceraldehyde-3-phosphate aldose-ketose-isomerase (MNXR5115_i), EC 5.3.1.1
   glycerone phosphate ⇌ D-glyceraldehyde 3-phosphate  (intracellular)
   Genes: BF3729
   KEGG R01015

4. Sedoheptulose-7-phosphate:D-glyceraldehyde-3-phosphate glycolaldehyde transferase (MNXR56324_i), EC 2.2.1.1
   sedoheptulose 7-phosphate(2-) + D-glyceraldehyde 3-phosphate ⇌ D-xylulose 5-phosphate(2-) + D-ribose 5-phosphate  (intracellular)
   Genes: BF1660
   KEGG R01641

5. D-ribose-5-phosphate aldose-ketose-isomerase (MNXR55894_i), EC 5.3.1.20, 5.3.1.6
   D-ribulose 5-phosphate(2-) ⇌ D-ribose 5-phosphate  (intracellular)
   Genes: BF1659 or BF3474
   KEGG R01056

6. D-Ribulose-5-phosphate 3-epimerase (MNXR4653_i), EC 5.1.3.1
   D-xylulose 5-phosphate(2-) ⇌ D-ribulose 5-phosphate(2-)  (intracellular)
   Genes: BF3672
   KEGG R01529

7. D-Fructose 6-phosphate:D-glyceraldehyde-3-phosphate glycolaldehyde transferase (MNXR35646_i), EC 2.2.1.1
   D-xylulose 5-phosphate(2-) + D-erythrose 4-phosphate(2-) ⇌ D-glyceraldehyde 3-phosphate + beta-D-fructofuranose 6-phosphate(2-)  (intracellular)
   Genes: BF1660
   KEGG R01067, R01830

8. D-glyceraldehyde-3-phosphate:NADP+ oxidoreductase (phosphorylating) (MNXR2550_i), EC 1.2.1.13, 1.2.1.59
   H(+) + 3-phosphonato-D-glyceroyl phosphate(4-) + NADPH ⇌ NADP(+) + D-glyceraldehyde 3-phosphate + phosphate  (intracellular)
   Genes: BF0885
   KEGG R01063

9. (S)-Malate:NADP+ oxidoreductase(oxaloacetate-decarboxylating) (MNXR3471_i), EC 1.1.1.38, 1.1.1.39, 1.1.1.40, 4.1.1.3
   CO(2) + pyruvate + NADPH ⇌ NADP(+) + (S)-malate  (intracellular)
   Genes: BF3408
   KEGG R00216

10. (S)-malate:NAD+ oxidoreductase (MNXR3464_i), EC 1.1.1.299, 1.1.1.37, 1.1.1.38
   H(+) + NADH(2-) + oxaloacetate ⇌ NAD(+) + (S)-malate  (intracellular)
   Genes: BF0489 or BF3753
   KEGG R00342

11. (S)-malate:NAD+ oxidoreductase (decarboxylating) (MNXR3470_i), EC 1.1.1.38, 1.1.1.39, 1.1.1.40, 4.1.1.3
   NAD(+) + (S)-malate ⇌ NADH(2-) + CO(2) + pyruvate  (intracellular)
   Genes: BF3408
   KEGG R00214

12. ATP:oxaloacetate carboxy-lyase (transphosphorylating;phosphoenolpyruvate-forming) (MNXR4383_i), EC 4.1.1.49
   CO(2) + ADP + phosphoenolpyruvate ⇌ ATP + oxaloacetate  (intracellular)
   Genes: BF4244
   KEGG R00341

13. L-Aspartate:2-oxoglutarate aminotransferase (MNXR32641_i), EC 2.6.1.1
   oxaloacetate + L-glutamate ⇌ 2-oxoglutarate + L-aspartate(1-)  (intracellular)
   Genes: BF0545 or BF1601
   KEGG R00355

14. L-Alanine:2-oxoglutarate aminotransferase (MNXR32635_i), EC 2.6.1.2
   pyruvate + L-glutamate ⇌ 2-oxoglutarate + L-alanine zwitterion  (intracellular)
   Genes: BF1406 or BF0545 or BF1601
   KEGG R00258

15. phosphate:oxaloacetate carboxy-lyase (adding phosphate;phosphoenolpyruvate-forming) (MNXR4381_i), EC 4.1.1.31
   H(+) + oxaloacetate + phosphate ⇌ CO(2) + H2O + phosphoenolpyruvate  (intracellular)
   Genes: BF4244
   KEGG R00345

16. ATP:pyruvate,phosphate phosphotransferase (MNXR4389_i), EC 2.7.9.1
   pyruvate + ATP + phosphate ⇌ H(+) + diphosphate(3-) + AMP + phosphoenolpyruvate  (intracellular)
   Genes: BF2567
   KEGG R00206

17. (S)-malate:NADP+ oxidoreductase (MNXR3468_i), EC 1.1.1.299, 1.1.1.82
   H(+) + oxaloacetate + NADPH ⇌ NADP(+) + (S)-malate  (intracellular)
   Genes: BF0489 or BF3753
   KEGG R00343

18. D-Fructose-1,6-bisphosphate 1-phosphohydrolase (MNXR39683_i), EC 3.1.3.11
   H2O + D-fructofuranose 1,6-bisphosphate(4-) ⇌ beta-D-fructofuranose 6-phosphate(2-) + phosphate  (intracellular)
   Genes: BF1884 or BF0176 or BF3537
   KEGG R00762, R04780

19. Sedoheptulose 1,7-bisphosphate D-glyceraldehyde-3-phosphate-lyase (MNXR2186_i), EC 4.1.2.-, 4.1.2.13
   D-erythrose 4-phosphate(2-) + glycerone phosphate ⇌ sedoheptulose 1,7-bisphosphate(4-)  (intracellular)
   Genes: BF3090 or BF3138
   KEGG R01829

20. ATP:3-phospho-D-glycerate 1-phosphotransferase (MNXR4189_i), EC 2.7.2.3
   3-phosphonato-D-glyceroyl phosphate(4-) + ADP ⇌ 3-phospho-D-glycerate + ATP  (intracellular)
   Genes: BF3107
   KEGG R01512